Protein modification in Homo sapiens
Subsystem of MCF7model (SysBioChalmers/EnzymeConstrained_humanModels), a genome-scale metabolic model of Homo sapiens. It holds 5 reactions and 126 genes.

1. HMR_7624, EC 3.2.2.19
   [protein]-omega-N-(ADP-D-ribosyl)-L-arginine + H2O → [protein]-L-arginine + ADP-ribose  (cytosol)
   Genes: ADPRH

2. HMR_7626, EC 3.2.2.19
   H2O + N(omega)-(ADP-D-ribosyl)-L-arginine → ADP-ribose + arginine  (cytosol)
   Genes: ADPRH

3. HMR_7621
   arginine → [protein]-L-arginine + H2O  (cytosol)

4. HMR_7617, EC 2.7.10.1, 2.7.10.2, 2.7.12.1, 2.7.12.2
   [protein]-L-tyrosine + ATP → [protein]-tyrosine-phosphate + ADP  (cytosol)
   Genes: MATK or DYRK4 or CLK1 or MAP2K3 or STYK1 or TNK2 or ERBB3 or MAP2K4 or FGFR2 or FGFR3 or TESK2 or MAP2K7 or FGFR1 or TYRO3 or JAK2 or ABL1 or PTK6 or CSK or DYRK1B or TYK2 or MET or TESK1 or FRK or PTK7 or TTK or CLK4 or EPHA4 or PTK2B or MAP2K2 or DYRK2 or EPHB2 or EPHA7 or TEC or MAP2K5 or IGF1R or ERBB2 or LMTK3 or EPHA2 or ABL2 or EPHA1 or NTRK2 or FER or DYRK1A or FGFR4 or JAK1 or RYK or MST1R or LMTK2 or SYK or RET or SPRYD3 or PBK or MAP2K1 or PTK2 or INSR or PEAK1 or TNK1 or YES1 or CLK2 or CLK3 or ENSG00000182319 or EPHB3 or EPHA10 or EPHB4 or SRC or DDR1

5. HMR_7618, EC 3.1.3.48
   [protein]-tyrosine-phosphate + H2O → [protein]-L-tyrosine + Pi  (cytosol)
   Genes: PTPRU or EYA2 or PTPN3 or PTPN21 or PTPN18 or PTPN23 or CDC14A or DUSP13B or DUSP12 or SSH1 or PTPN4 or MTMR3 or CDKN3 or CDC25B or PTPRS or DUSP3 or PTPMT1 or DUSP16 or PTPN6 or PTP4A1 or EPM2A or DUSP22 or DNAJC6 or DUSP1 or DUSP4 or PTPN12 or STYXL1 or DUSP9 or PTPRE or PTPRA or DUSP5 or SSH2 or PTPRF or DUSP10 or ACP1 or DUSP11 or PTPRG or PTPRJ or PTPRK or DUSP2 or PTPDC1 or EYA3 or CDC25C or DUSP23 or ENSG00000161326 or PTPN13 or CDC25A or DUSP7 or ENSG00000166157 or PTPN9 or SSH3 or PTPN2 or PTPN11 or PTP4A2 or PTP4A3 or DUSP8 or DUSP28 or PTPN1 or CHMP4A